Organism: Homo sapiens
Category: Metabolite Pathway / Metabolic

Summary
A triglyceride (TG, triacylglycerol, TAG, or triacylglyceride) is an ester derived from glycerol and three fatty acids. Triglycerides are the main constituents of body fat in humans and other animals, as well as vegetable fat. They are also present in the blood to enable the bidirectional transference of adipose fat and blood glucose from the liver, and are a major component of human skin oils. (Wikipedia) De novo biosynthesis of triglycerides is also known as the phosphatidic acid pathway, and it is mainly associated with the liver and adipose tissue. All membrane-localized enzymes are coloured dark green in the image. First, dihydroxyacetone phosphate (or glycerone phosphate) from glycolysis is used by the cytosolic enzyme glycerol-3-phosphate dehydrogenase [NAD(+)] to synthesize sn-glycerol 3-phosphate. Second, the mitochondrial outer membrane enzyme glycerol-3-phosphate acyltransferase esterifies an acyl-group to the sn-1 position of sn-glycerol 3-phosphate to form 1-acyl-sn-glycerol 3-phosphate (lysophosphatidic acid or LPA). The next three steps are localized to the endoplasmic reticulum membrane. The enzyme 1-acyl-sn-glycerol-3-phosphate acyltransferase converts LPA into phosphatidic acid (1,2-diacyl-sn-glycerol 3-phosphate) by esterifying an acyl-group to the sn-2 position of the glycerol backbone. Next, magnesium-dependent phosphatidate phosphatase catalyzes the conversion of phosphatidic acid into diacylglycerol. Last, the enzyme diacylglycerol O-acyltransferase synthesizes triacylglycerol from diacylglycerol and a fatty acyl-CoA.

Reactions
1. NADH + Dihydroxyacetone phosphate + Hydrogen Ion => NAD + Glycerol 3-phosphate; catalysed by Glycerol-3-phosphate dehydrogenase [NAD(+)], cytoplasmic (GPD1)
2. Octanoyl-CoA + Glycerol 3-phosphate => Coenzyme A + LPA(8:0/0:0); catalysed by Glycerol-3-phosphate acyltransferase 1, mitochondrial (GPAM)
3. LPA(8:0/0:0) + Tetradecanoyl-CoA => Coenzyme A + PA(8:0/14:0); catalysed by 1-acyl-sn-glycerol-3-phosphate acyltransferase alpha (AGPAT1)
4. Water + PA(8:0/14:0) => DG(8:0/14:0/0:0) + Phosphate; catalysed by Phosphatidate phosphatase LPIN1 (LPIN1)
5. Docosanoyl-CoA + DG(8:0/14:0/0:0) => Coenzyme A + TG(8:0/14:0/22:0); catalysed by Diacylglycerol O-acyltransferase 1 (DGAT1)

Linked pathways
Glycolysis via Dihydroxyacetone phosphate

Proteins
Glycerol-3-phosphate acyltransferase 1, mitochondrial (GPAM, Q9HCL2); Glycerol-3-phosphate dehydrogenase [NAD(+)], cytoplasmic (GPD1, P21695); 1-acyl-sn-glycerol-3-phosphate acyltransferase alpha (AGPAT1, Q99943); Diacylglycerol O-acyltransferase 1 (DGAT1, O75907); Phosphatidate phosphatase LPIN1 (LPIN1, Q14693)

Metabolites
Coenzyme A; DG(8:0/14:0/0:0); Dihydroxyacetone phosphate; Docosanoyl-CoA; Glycerol 3-phosphate; Hydrogen Ion; LPA(8:0/0:0); NAD; NADH; Octanoyl-CoA; PA(8:0/14:0); Phosphate; TG(8:0/14:0/22:0); Tetradecanoyl-CoA; Water

References
PMID 18238778, PMID 21873652, PMID 16214399, PMID 8944226, PMID 24549054, PMID 7772607, PMID 14702039, PMID 17974005

Pathway: De Novo Triacylglycerol Biosynthesis TG(8:0/14:0/22:0) (SMP0026727, PW027602)